One subsystem of Shigella_3 (cgj-tang/MAMBO_MCMC_run), a genome-scale metabolic model of Shigella sonnei Ss046: 19 reactions and 18 genes.
The model file names no subsystems; reactions are grouped by the subsystem or pathway that their identifiers have in BiGG, VMH, KEGG or MetaCyc, so a group may be only a fragment of its pathway.

1. N Acetylneuraminate pyruvate lyase N acetyl D mannosamine forming, EC 2.7.1.59, 4.1.3.3, 4.2.1.66
   Neu5Ac <=> Pyruvate + N-Acetyl-D-mannosamine  (cytosol_0)
   Genes: (fig|300269.12.peg.3995) or (fig|300269.12.peg.3995)

2. ATP:N-acyl-D-mannosamine 6-phosphotransferase, EC 2.7.1.60
   ATP + N-Acetyl-D-mannosamine <=> ADP + H+ + N-Acetylmannosamine 6-phosphate  (cytosol_0)
   Genes: fig|300269.12.peg.3992

3. N-Acetyl-D-glucosamine 6-phosphate 2-epimerase, EC 5.1.3.9
   N-Acetyl-D-glucosamine 6-phosphate <=> N-Acetylmannosamine 6-phosphate  (cytosol_0)
   Genes: fig|300269.12.peg.3993

4. ATP:L-arabinose 1-phosphotransferase, EC 2.7.1.46
   ATP + L-Arabinose <=> ADP + H+ + beta-L-Arabinose 1-phosphate  (cytosol_0)
   Genes: fig|300269.12.peg.4838

5. CDP-3,6-dideoxy-D-glucose 2-epimerase, EC 5.1.3.10
   CDPparatose <=> CDPtyvelose  (cytosol_0)
   Genes: fig|300269.12.peg.4701

6. N-Acetyl-D-glucosamine 1-phosphate 1,6-phosphomutase, EC 5.4.2.3
   N-Acetyl-D-glucosamine 6-phosphate <=> N-Acetyl-D-glucosamine1-phosphate  (cytosol_0)
   Genes: fig|300269.12.peg.5379

7. UTP:N-acetyl-alpha-D-glucosamine-1-phosphate uridylyltransferase, EC 2.7.7.23
   UTP + N-Acetyl-D-glucosamine1-phosphate <=> PPi + UDP-N-acetylglucosamine  (cytosol_0)
   Genes: ((fig|300269.12.peg.4625) and (fig|300269.12.peg.4625)) or (fig|300269.12.peg.4361)

8. UDP-N-acetyl-D-glucosamine 2-epimerase, EC 3.2.1.183, 5.1.3.14
   H2O + UDP-N-acetylglucosamine => UDP + N-Acetyl-D-mannosamine  (cytosol_0)
   Genes: fig|300269.12.peg.4701

9. UDP-N-acetyl-D-glucosamine 4-epimerase, EC 5.1.3.2, 5.1.3.7
   UDP-N-acetylglucosamine <=> UDP-N-acetyl-D-galactosamine  (cytosol_0)
   Genes: (fig|300269.12.peg.808) or ((fig|300269.12.peg.808) or (fig|300269.12.peg.5660))

10. UDP-N-acetyl-D-glucosamine 2-epimerase, EC 5.1.3.14
   UDP-N-acetylglucosamine <=> UDP-N-acetyl-D-mannosamine  (cytosol_0)
   Genes: fig|300269.12.peg.4701

11. UDP-N-acetyl-D-mannosamine:NAD+ 1-oxidoreductase, EC 1.1.1.-, 1.1.1.336
   H2O + 2 NAD + UDP-N-acetyl-D-mannosamine <=> 2 NADH + 3 H+ + UDP-N-acetyl-D-mannosaminouronate  (cytosol_0)
   Genes: fig|300269.12.peg.4702

12. Phosphoenolpyruvate UDP N acetyl D glucosamine 1 carboxyvinyl transferase, EC 2.5.1.7
   UDP-N-acetylglucosamine + Phosphoenolpyruvate <=> Phosphate + UDP-N-acetylglucosamine enolpyruvate  (cytosol_0)
   Genes: fig|300269.12.peg.3964

13. UDP-N-acetylmuramate:NADP+ oxidoreductase, EC 1.1.1.158, 1.3.1.98
   NADP + UDP-MurNAc <=> NADPH + H+ + UDP-N-acetylglucosamine enolpyruvate  (cytosol_0)
   Genes: fig|300269.12.peg.4915

14. N-Acetyl-D-glucosamine-6-phosphate amidohydrolase, EC 3.5.1.25
   H2O + N-Acetyl-D-glucosamine 6-phosphate <=> Acetate + D-Glucosamine phosphate  (cytosol_0)
   Genes: fig|300269.12.peg.722

15. D glucosamine 6 phosphate aminohydrolase ketol isomerizing, EC 3.5.99.6
   H2O + D-Glucosamine phosphate => NH3 + D-fructose-6-phosphate  (cytosol_0)
   Genes: fig|300269.12.peg.723

16. ATP D glucosamine 6 phosphotransferase, EC 2.7.1.1, 2.7.1.8
   ATP + GLUM <=> ADP + H+ + D-Glucosamine phosphate  (cytosol_0)
   Genes: fig|300269.12.peg.2670

17. D-Glucosamine 1-phosphate 1,6-phosphomutase, EC 5.4.2.10
   D-Glucosamine1-phosphate <=> D-Glucosamine phosphate  (cytosol_0)
   Genes: fig|300269.12.peg.3950

18. UDP glucose 4 6 hydro lyase UDP 4 dehydro 6 deoxy D glucose forming, EC 4.2.1.76
   UDP-glucose <=> H2O + UDP-4-oxo-6-deoxy-D-glucose  (cytosol_0)
   Genes: fig|300269.12.peg.5312

19. Acetyl-CoA:D-glucosamine-1-phosphate N-acetyltransferase, EC 2.3.1.157
   Acetyl-CoA + D-Glucosamine1-phosphate => CoA + H+ + N-Acetyl-D-glucosamine1-phosphate  (cytosol_0)
   Genes: (fig|300269.12.peg.4625) and (fig|300269.12.peg.4625)

Genes: fig|300269.12.peg.3995, fig|300269.12.peg.4838, fig|300269.12.peg.4701, fig|300269.12.peg.808, fig|300269.12.peg.5660, fig|300269.12.peg.5379, fig|300269.12.peg.722, fig|300269.12.peg.4702, fig|300269.12.peg.3992, fig|300269.12.peg.723, fig|300269.12.peg.5312, fig|300269.12.peg.2670, fig|300269.12.peg.3993, fig|300269.12.peg.4915, fig|300269.12.peg.3964, fig|300269.12.peg.4625, fig|300269.12.peg.3950, fig|300269.12.peg.4361

Subsystem: Amino sugar and nucleotide sugar metabolism